One subsystem of AGORA2 Moraxella catarrhalis 25240, a genome-scale metabolic model of Moraxella catarrhalis 25240, version 2.01: 21 reactions and 14 genes.
Reactions are grouped by the subsystem they have in other AGORA2 strains.

- Acetyl-CoA + D-Glucosamine 1-phosphate => N-Acetyl-D-glucosamine 1-phosphate + CoA + H+ in the cytoplasm. glucosamine-1-phosphate N-acetyltransferase (EC 2.3.1.157), encoded by Moraxella_catarrhalis_25240__.RAST.CDS.297 and Moraxella_catarrhalis_25240__.RAST.CDS.297. MetaNetX MNXR2417.
- ATP + Ammonium + Undecaprenyl-diphospho-N-acetylmuramoyl-(N-acetylglucosamine)-L-alanyl-D-glutamyl-L-lysyl-D-alanyl-D-alanine => ADP + H+ + phosphate + Undecaprenyl-diphospho-N-acetylmuramoyl-(N-acetylglucosamine)-L-alanyl-D-glutaminyl-L-lysyl-D-alanyl-D-alanine in the cytoplasm. glutamine synthetase (uaaAgld) (EC 6.3.1.2), encoded by Moraxella_catarrhalis_25240__.RAST.CDS.900. MetaNetX MNXR83019.
- Glycerol 3-phosphate + fa6coa,Iso-C16:0 CoA Isohexadecanoyl-CoA <=> 1-hexadecanoyl-sn-glycerol 3-phosphate + CoA in the cytoplasm. Hexadecanoyl(palmitoyl)-glycerol-3-phosphate O-acyltransferase, encoded by Moraxella_catarrhalis_25240__.RAST.CDS.185. MetaNetX MNXR80496.
- D-Glucosamine 1-phosphate <=> D-Glucosamine 6-phosphate in the cytoplasm. phosphoglucosamine mutase (EC 5.4.2.10), encoded by Moraxella_catarrhalis_25240__.RAST.CDS.1365. MetaNetX MNXR4183.
- Glycerol 3-phosphate + Stearoyl-CoA (n-C18:0CoA) => 1-octadecanoyl-sn-glycerol 3-phosphate + CoA in the cytoplasm. Stearoyl-glycerol-3-phosphate O-acyltransferase, encoded by Moraxella_catarrhalis_25240__.RAST.CDS.185. MetaNetX MNXR92341.
- Glycerol 3-phosphate + Tetradecanoyl-CoA (n-C14:0CoA) <=> 1-tetradecanoyl-sn-glycerol 3-phosphate + CoA in the cytoplasm. Tetradecanoyl-CoA(myristoyl)-glycerol-3-phosphate O-acyltransferase, encoded by Moraxella_catarrhalis_25240__.RAST.CDS.185. MetaNetX MNXR28660.
- dTDP-4-dehydro-6-deoxy-alpha-D-glucose(2-) => dTDP-4-dehydro-6-deoxy-L-mannose(2-) in the cytoplasm. DTDP-4-Dehydrorhamnose 3, 5-Epimerase (EC 5.1.3.13), no gene assigned. MetaNetX MNXR74752.
- H+ + NADPH + UDP-N-acetyl-3-O-(1-carboxyvinyl)-D-glucosamine => NADP+ + UDP-N-acetylmuramate in the cytoplasm. UDP-N-acetylenolpyruvoylglucosamine reductase (EC 1.1.1.158), encoded by Moraxella_catarrhalis_25240__.RAST.CDS.1337. MetaNetX MNXR55988.
- L-alanine + ATP + UDP-N-acetylmuramate => ADP + H+ + phosphate + UDP-N-acetylmuramoyl-L-alanine in the cytoplasm. UDP-N-acetylmuramoyl-L-alanine synthetase (EC 6.3.2.8), encoded by Moraxella_catarrhalis_25240__.RAST.CDS.1794. MetaNetX MNXR55986.
- ATP + D-Glutamate + UDP-N-acetylmuramoyl-L-alanine => ADP + H+ + phosphate + UDP-N-acetylmuramoyl-L-alanyl-D-glutamate in the cytoplasm. UDP-N-acetylmuramoyl-L-alanyl-D-glutamate synthetase (EC 6.3.2.9), encoded by Moraxella_catarrhalis_25240__.RAST.CDS.456. MetaNetX MNXR5205.
- meso-2,6-Diaminoheptanedioate + ATP + UDP-N-acetylmuramoyl-L-alanyl-D-glutamate => ADP + H+ + phosphate + UDP-N-acetylmuramoyl-L-alanyl-D-gamma-glutamyl-meso-2,6-diaminopimelate in the cytoplasm. UDP-N-acetylmuramoyl-L-alanyl-D-glutamyl-meso-2,6-diaminopimelate synthetase (EC 6.3.2.13), encoded by Moraxella_catarrhalis_25240__.RAST.CDS.216. MetaNetX MNXR5186.
- D-Alanyl-D-alanine + ATP + UDP-N-acetylmuramoyl-L-alanyl-D-gamma-glutamyl-meso-2,6-diaminopimelate => ADP + H+ + phosphate + UDP-N-acetylmuramoyl-L-alanyl-D-glutamyl-meso-2,6-diaminopimeloyl-D-alanyl-D-alanine in the cytoplasm. UDP-N-acetylmuramoyl-L-alanyl-D-glutamyl-meso-2,6-diaminopimeloyl-D-alanyl-D-alanine synthetase (EC 6.3.2.15), no gene assigned. MetaNetX MNXR5251.
- Undecaprenyl phosphate + UDP-N-acetylmuramoyl-L-alanyl-D-glutamyl-meso-2,6-diaminopimeloyl-D-alanyl-D-alanine => Undecaprenyl-diphospho-N-acetylmuramoyl-L-alanyl-D-glutamyl-meso-2,6-diaminopimeloyl-D-alanyl-D-alanine + UMP in the cytoplasm. phospho-N-acetylmuramoyl-pentapeptide-transferase (meso-2,6-diaminopimelate) (EC 2.7.8.13), encoded by Moraxella_catarrhalis_25240__.RAST.CDS.218. MetaNetX MNXR4101.
- UDP-N-acetyl-alpha-D-glucosamine(2-) + Undecaprenyl-diphospho-N-acetylmuramoyl-L-alanyl-D-glutamyl-meso-2,6-diaminopimeloyl-D-alanyl-D-alanine => H+ + Undecaprenyl-diphospho-N-acetylmuramoyl-(N-acetylglucosamine)-L-ala-D-glu-meso-2,6-diaminopimeloyl-D-ala-D-ala + UDP in the cytoplasm. UDP-N-acetylglucosamine-N-acetylmuramyl-(pentapeptide)pyrophosphoryl-undecaprenol N-acetylglucosamine transferase (EC 2.4.1.227), encoded by Moraxella_catarrhalis_25240__.RAST.CDS.1797. MetaNetX MNXR55985.
- ATP + Ammonium + Undecaprenyl-diphospho-N-acetylmuramoyl-(N-acetylglucosamine)-L-ala-D-glu-meso-2,6-diaminopimeloyl-D-ala-D-ala => ADP + H+ + phosphate + Undecaprenyl-diphospho-N-acetylmuramoyl-(N-acetylglucosamine)-L-alanyl-D-glutaminyl-meso-2,6-diaminopimeloyl-D-alanyl-D-alanine in the cytoplasm. glutamine synthetase (uaagmda) (EC 6.3.1.2), encoded by Moraxella_catarrhalis_25240__.RAST.CDS.900. MetaNetX MNXR83021.
- Peptidoglycan polymer (n-1 subunits) + H+ + Undecaprenyl-diphospho-N-acetylmuramoyl-(N-acetylglucosamine)-L-ala-D-glu-meso-2,6-diaminopimeloyl-D-ala-D-ala => Peptidoglycan polymer (n subunits) + CO2 + Undecaprenyl diphosphate in the cytoplasm. Peptidoglycan subunit synthesis, encoded by Moraxella_catarrhalis_25240__.RAST.CDS.1636 or Moraxella_catarrhalis_25240__.RAST.CDS.1448. MetaNetX MNXR67415.
- H2O + Undecaprenyl diphosphate => H+ + phosphate + Undecaprenyl phosphate in the cytoplasm. undecaprenyl-diphosphatase (EC 3.6.1.27), encoded by Moraxella_catarrhalis_25240__.RAST.CDS.645. MetaNetX MNXR55989.
- UDP-N-acetylmuramoyl-L-alanyl-gamma-D-glutamyl-L-lysyl-D-alanyl-D-alanine + Undecaprenyl phosphate => Undecaprenyl-diphospho-N-acetylmuramoyl-L-alanyl-gamma-D-glutamyl-L-lysyl-D-alanyl-D-alanine + UMP in the cytoplasm. phospho-N-acetylmuramoyl-pentapeptide-transferase (gamma-glutamate) (EC 2.7.8.13), encoded by Moraxella_catarrhalis_25240__.RAST.CDS.218. MetaNetX MNXR55822.
- Undecaprenyl-diphospho-N-acetylmuramoyl-L-alanyl-gamma-D-glutamyl-L-lysyl-D-alanyl-D-alanine + UDP-N-acetyl-alpha-D-glucosamine(2-) => H+ + Undecaprenyl-diphospho-N-acetylmuramoyl-(N-acetylglucosamine)-L-alanyl-gamma-D-glutamyl-L-lysyl-D-alanyl-D-alanine + UDP in the cytoplasm. UDP-N-acetylglucosamine-N-acetylmuramyl-(pentapeptide)pyrophosphoryl-undecaprenol N-acetylglucosamine transferase (EC 2.4.1.227), encoded by Moraxella_catarrhalis_25240__.RAST.CDS.1797. MetaNetX MNXR55984.
- ATP + Ammonium + Undecaprenyl-diphospho-N-acetylmuramoyl-(N-acetylglucosamine)-L-alanyl-gamma-D-glutamyl-L-lysyl-D-alanyl-D-alanine => ADP + H+ + phosphate + Undecaprenyl-diphospho-N-acetylmuramoyl-(N-acetylglucosamine)-L-alanyl-D-isoglutaminyl-L-lysyl-D-alanyl-D-alanine in the cytoplasm. glutamine synthetase (uaaGgla) (EC 6.3.1.2), encoded by Moraxella_catarrhalis_25240__.RAST.CDS.900. MetaNetX MNXR83020.
- Farnesyl diphosphate + 8 Isopentenyl diphosphate => 8 Diphosphate + Undecaprenyl diphosphate in the cytoplasm. Undecaprenyl diphosphate synthase (EC 2.5.1.31), encoded by Moraxella_catarrhalis_25240__.RAST.CDS.1541. MetaNetX MNXR55990.

Genes: Moraxella_catarrhalis_25240__.RAST.CDS.297, Moraxella_catarrhalis_25240__.RAST.CDS.900, Moraxella_catarrhalis_25240__.RAST.CDS.185, Moraxella_catarrhalis_25240__.RAST.CDS.218, Moraxella_catarrhalis_25240__.RAST.CDS.1636, Moraxella_catarrhalis_25240__.RAST.CDS.1448, Moraxella_catarrhalis_25240__.RAST.CDS.1365, Moraxella_catarrhalis_25240__.RAST.CDS.216, Moraxella_catarrhalis_25240__.RAST.CDS.1797, Moraxella_catarrhalis_25240__.RAST.CDS.456, Moraxella_catarrhalis_25240__.RAST.CDS.1794, Moraxella_catarrhalis_25240__.RAST.CDS.1337, Moraxella_catarrhalis_25240__.RAST.CDS.645, Moraxella_catarrhalis_25240__.RAST.CDS.1541

Subsystem: Cell wall biosynthesis